iTZ479_v2 (SBGlab/SBG_GEMs): Pyruvate Met
Organism: Thermotoga maritima MSB8
9 reactions and 13 genes.

1. acetaldehyde dehydrogenase (acetylating)
   Acetaldehyde + CoA + NAD+ => Acetyl-CoA + H+ + NADH  (cytoplasm)
   Genes: TM_0111 and TM_0920

2. pyruvate synthase
   CoA + 2 ferredoxin (oxidized form 4:2) + Pyruvate <=> Acetyl-CoA + CO2 + 2 ferredoxin (reduced form 4:2) + H+  (cytoplasm)
   Genes: TM_0015 and TM_0016 and TM_0017 and TM_0018

3. phosphotransacetylase, EC 2.3.1.8
   Acetyl-CoA + Phosphate <=> Acetyl phosphate + CoA  (cytoplasm)
   Genes: TM_1130

4. acetate kinase, EC 2.7.2.1, 2.7.2.15
   Acetate + ATP <=> Acetyl phosphate + ADP  (cytoplasm)
   Genes: TM_0274

5. acylphosphatase (2), EC 3.6.1.7
   Acetyl phosphate + H2O => Acetate + H+ + Phosphate  (cytoplasm)
   Genes: TM_1564

6. L-lactate dehydrogenase, EC 1.1.1.27
   L-Lactate + NAD+ <=> H+ + NADH + Pyruvate  (cytoplasm)
   Genes: TM_1867

7. pyruvate carboxylase, EC 6.4.1.1
   ATP + Bicarbonate + Pyruvate => ADP + H+ + Oxaloacetate + Phosphate  (cytoplasm)

8. oxaloacetate decarboxylase, EC 1.1.1.38, 1.1.1.40, 4.1.1.3
   H+ + Oxaloacetate => CO2 + Pyruvate  (cytoplasm)
   Genes: TM_0128 and TM_0880

9. malic enzyme (NAD), EC 1.1.1.38, 1.1.1.39
   L-Malate + NAD+ => CO2 + NADH + Pyruvate  (cytoplasm)
   Genes: TM_0542